Path2Models BMID000000142000: Cysteine and methionine metabolism
Organism: Lactobacillus ruminis (strain ATCC 27782 / RF3)
30 reactions and 28 genes.
The model assigns no subsystems; reactions are grouped by the KEGG pathway of their KEGG reaction, so a group may be only a fragment of its pathway. Arrows are two-way because the pipeline did not curate directions.

1. ATP:L-aspartate 4-phosphotransferase (MNXR861_i), EC 2.7.2.4
   ATP + L-aspartate(1-) <=> 4-phosphonato-L-aspartic acid(2-) + ADP  (intracellular)
   Genes: dapG [LRC_13030] or LRC_RS09455 [LRC_18430] or MetaCyc_GJVX_1354_MONOMER or MetaCyc_GJVX_1912_MONOMER

2. L-Aspartate-4-semialdehyde:NADP+ oxidoreductase (phosphorylating) (MNXR832_i), EC 1.2.1.11
   H(+) + 4-phosphonato-L-aspartic acid(2-) + NADPH <=> L-aspartate 4-semialdehyde + NADP(+) + phosphate  (intracellular)
   Genes: asd [LRC_11140] or MetaCyc_GJVX_1164_MONOMER

3. L-Homoserine:NAD+ oxidoreductase (MNXR3044_i), EC 1.1.1.3
   H(+) + NADH(2-) + L-aspartate 4-semialdehyde <=> L-homoserine zwitterion + NAD(+)  (intracellular)
   Genes: LRC_RS00690 [LRC_01300]

4. L-homoserine:NADP+ oxidoreductase (MNXR3045_i), EC 1.1.1.3
   H(+) + L-aspartate 4-semialdehyde + NADPH <=> L-homoserine zwitterion + NADP(+)  (intracellular)
   Genes: LRC_RS00690 [LRC_01300] or MetaCyc_GJVX_132_MONOMER

5. Succinyl-CoA:L-homoserine O-succinyltransferase (MNXR3051_i), EC 2.3.1.46
   CoA + O-succinyl-L-homoserinate(1-) <=> L-homoserine zwitterion + succinyl-CoA(5-)  (intracellular)
   Genes: LRC_RS00135 [LRC_00270] or metA [LRC_05560]

6. Acetyl-CoA:L-homoserine O-acetyltransferase (MNXR3046_i), EC 2.3.1.31
   CoA + O-acetyl-L-homoserine zwitterion <=> acetyl-CoA(4-) + L-homoserine zwitterion  (intracellular)

7. acetyl-CoA:L-serine O-acetyltransferase (MNXR4808_i), EC 2.3.1.30
   CoA + O-acetyl-L-serine zwitterion <=> acetyl-CoA(4-) + L-serine  (intracellular)

8. L-Serine hydro-lyase (MNXR4815_i), EC 4.3.1.17
   2-aminoacrylic acid + H2O <=> L-serine  (intracellular)
   Genes: LRC_RS03370 [LRC_06300] or sdaAA [LRC_06310]

9. L-serine hydro-lyase (adding homocysteine; L-cystathionine-forming) (MNXR1363_i), EC 4.2.1.22
   H2O + L-cystathionine dizwitterion <=> homocysteine zwitterion + L-serine  (intracellular)
   Genes: MetaCyc_GJVX_28_MONOMER

10. L-cystathionine L-homocysteine-lyase (deaminating; pyruvate-forming) (MNXR1361_i), EC 4.4.1.8
   H2O + L-cystathionine dizwitterion <=> homocysteine zwitterion + NH4(+) + pyruvate  (intracellular)
   Genes: LRC_RS09010 [LRC_17430] or MetaCyc_GJVX_1742_MONOMER

11. S-(5-deoxy-D-ribos-5-yl)-L-homocysteine homocysteine-lyase [(4S)-4,5-dihydroxypentan-2,3-dione-forming] (MNXR4623_i), EC 4.4.1.21
   homocysteine zwitterion + (S)-4,5-dihydroxypentane-2,3-dione <=> S-(5-deoxy-D-ribos-5-yl)-L-homocysteine zwitterion  (intracellular)
   Genes: LRC_RS03365 [LRC_06280] or MetaCyc_GJVX_661_MONOMER

12. S-Adenosyl-L-homocysteine homocysteinylribohydrolase (MNXR579_i), EC 3.2.2.9
   adenine + S-(5-deoxy-D-ribos-5-yl)-L-homocysteine zwitterion <=> S-adenosyl-L-homocysteine + H2O  (intracellular)
   Genes: LRC_RS06670 [LRC_12810] or MetaCyc_GJVX_1332_MONOMER

13. O-acetyl-L-homoserine:hydrogen sulfide S-(3-amino-3-carboxypropyl)transferase (MNXR30666_i), EC 2.5.1.49, 4.2.99.10, 4.2.99.8
   O-acetyl-L-homoserine zwitterion + hydrogen sulfide <=> homocysteine zwitterion + acetate  (intracellular)
   Genes: LRC_RS08670 [LRC_16680] or MetaCyc_GJVX_1742_MONOMER

14. O3-acetyl-L-serine:hydrogen-sulfide 2-amino-2-carboxyethyltransferase (MNXR30965_i), EC 2.5.1.47, 2.5.1.49, 2.5.1.65, 4.2.99.8
   acetate + L-cysteine zwitterion <=> O-acetyl-L-serine zwitterion + hydrogen sulfide  (intracellular)
   Genes: cysK [LRC_00280] or MetaCyc_GJVX_28_MONOMER

15. O3-Acetyl-L-serine acetate-lyase (adding hydrogen sulfide) (MNXR1354_i), EC 2.5.1.47, 2.5.1.48
   H(+) + S-sulfo-L-cysteine + acetate <=> trioxidosulfanidosulfate(1-) + O-acetyl-L-serine zwitterion  (intracellular)
   Genes: MetaCyc_GJVX_28_MONOMER

16. O-acetyl-L-homoserine acetate-lyase (L-homocysteine forming) (MNXR14935_i), EC 2.5.1.49
   H(+) + thioredoxin + trioxidosulfanidosulfate(1-) + O-acetyl-L-homoserine zwitterion <=> homocysteine zwitterion + thioredoxin disulfide + acetate + HSO(3)(-)  (intracellular)
   Genes: LRC_RS08670 [LRC_16680]

17. 5-Methyltetrahydrofolate:L-homocysteine S-methyltransferase (MNXR3495_i), EC 2.1.1.13, 2.1.1.14
   L-methionine zwitterion + (6S)-5,6,7,8-tetrahydrofolate <=> homocysteine zwitterion + 5-methyltetrahydrofolate(2-)  (intracellular)

18. 5-Methyltetrahydropteroyltri-L-glutamate:L-homocysteine S-methyltransferase (MNXR7613_i), EC 2.1.1.14
   homocysteine zwitterion + 5-methyltetrahydropteroyltri-L-glutamate(4-) <=> tetrahydropteroyltri-L-glutamate(4-) + L-methionine zwitterion  (intracellular)
   Genes: MetaCyc_GJVX_1803_MONOMER

19. R07396 (MNXR32571_i), EC 2.6.1.2, 2.6.1.42, 2.6.1.5, 2.6.1.57, 2.6.1.6, 2.6.1.73
   4-methylthio-2-oxobutanoate + L-glutamate <=> 2-oxoglutarate + L-methionine zwitterion  (intracellular)
   Genes: LRC_RS08800 [LRC_16980]

20. L-cysteate:2-oxoglutarate aminotransferase (MNXR31786_i), EC 2.6.1.1
   2-oxoglutarate + L-cysteate(1-) <=> 3-sulfonatopyruvate(2-) + L-glutamate  (intracellular)
   Genes: MetaCyc_GJVX_958_MONOMER

21. ATP:L-methionine S-adenosyltransferase (MNXR3487_i), EC 2.5.1.6
   H2O + ATP + L-methionine zwitterion <=> diphosphate(3-) + S-adenosyl-L-methionine + phosphate  (intracellular)
   Genes: metK [LRC_14470] or MetaCyc_GJVX_1499_MONOMER

22. L-Methionine:oxygen oxidoreductase (deaminating) (MNXR10201_i), EC 1.4.3.2
   H2O + dioxygen + L-methionine zwitterion <=> NH4(+) + hydrogen peroxide + 4-methylthio-2-oxobutanoate  (intracellular)
   Genes: LRC_RS08800 [LRC_16980]

23. L-Cystine L-Cysteine-lyase (deaminating) (MNXR1351_i), EC 4.4.1.1, 4.4.1.8
   H2O + L-cystine zwitterion <=> NH4(+) + pyruvate + 3-disulfanyl-L-alanine zwitterion  (intracellular)
   Genes: LRC_RS09010 [LRC_17430]

24. L-Cysteine hydrogen-sulfide-lyase (deaminating; pyruvate-forming) (MNXR32753_i), EC 4.1.99.1, 4.4.1.1, 4.4.1.8
   H2O + L-cysteine zwitterion <=> H(+) + NH4(+) + pyruvate + hydrogen sulfide  (intracellular)
   Genes: LRC_RS09010 [LRC_17430]

25. L-cystathionine cysteine-lyase (deaminating; 2-oxobutanoate-forming) (MNXR1358_i), EC 4.4.1.1
   H2O + L-cystathionine dizwitterion <=> NH4(+) + 2-oxobutanoate + L-cysteine zwitterion  (intracellular)
   Genes: MetaCyc_GJVX_28_MONOMER

26. O-Succinyl-L-homoserine succinate-lyase (adding cysteine) (MNXR4843_i), EC 2.5.1.48, 4.2.99.9
   H(+) + succinate(2-) + L-cystathionine dizwitterion <=> L-cysteine zwitterion + O-succinyl-L-homoserinate(1-)  (intracellular)
   Genes: MetaCyc_GJVX_1742_MONOMER

27. 3-Mercaptolactate:NAD+ oxidoreductase (MNXR31849_i), EC 1.1.1.27
   H(+) + NADH(2-) + 3-mercaptopyruvate <=> NAD(+) + 3-Mercaptolactate  (intracellular)
   Genes: LRC_RS01695 [LRC_03190] or LRC_RS01830 [LRC_03460]

28. Methylthioadenosine methylthioribohydrolase (MNXR55735_i), EC 3.2.2.16, 3.2.2.9
   adenine + 5-S-methyl-5-thio-alpha-D-ribofuranose <=> 5'-S-methyl-5'-thioadenosine + H2O  (intracellular)
   Genes: LRC_RS06670 [LRC_12810] or MetaCyc_GJVX_1332_MONOMER

29. S-methyl-5'-thioadenosine:phosphate S-methyl-5-thio-alpha-D-ribosyl-transferase (MNXR3639_i), EC 2.4.2.28
   adenine + S-methyl-5-thio-alpha-D-ribose 1-phosphate(2-) <=> 5'-S-methyl-5'-thioadenosine + phosphate  (intracellular)
   Genes: MetaCyc_GJVX_1332_MONOMER

30. 5-Methylthio-5-deoxy-D-ribose-1-phosphate ketol-isomerase (MNXR3650_i), EC 5.3.1.23
   S-methyl-5-thio-alpha-D-ribose 1-phosphate(2-) <=> S-methyl-5-thio-D-ribulose 1-phosphate(2-)  (intracellular)

Genes: dapG, LRC_RS09455, MetaCyc_GJVX_1354_MONOMER, MetaCyc_GJVX_1912_MONOMER, asd, MetaCyc_GJVX_1164_MONOMER, LRC_RS00690, MetaCyc_GJVX_132_MONOMER, LRC_RS08800, LRC_RS06670, MetaCyc_GJVX_1332_MONOMER, LRC_RS09010, MetaCyc_GJVX_1742_MONOMER, metK, MetaCyc_GJVX_1499_MONOMER, LRC_RS03365, MetaCyc_GJVX_661_MONOMER, cysK, MetaCyc_GJVX_28_MONOMER, LRC_RS03370, sdaAA, LRC_RS01695, LRC_RS01830, LRC_RS00135, metA, LRC_RS08670, MetaCyc_GJVX_958_MONOMER, MetaCyc_GJVX_1803_MONOMER